Spirodela_polyrhiza_SEED_model (dengxiao01/model_contorl): Fatty acid biosynthesis
Organism: Spirodela polyrhiza
25 reactions and 18 genes.
The model file names no subsystems; reactions are grouped by the subsystem or pathway that their identifiers have in BiGG, VMH, KEGG or MetaCyc, so a group may be only a fragment of its pathway.

- ATP + Acetyl-CoA + H2CO3 <-> ADP + Phosphate + H+ + Malonyl-CoA in the cytosol_0. Acetyl-CoA:carbon-dioxide ligase (ADP-forming) (EC 6.4.1.2), encoded by Spipo15G0009000 or Spipo15G0009000 or Spipo15G0009000.
- ATP + Acetyl-CoA + H2CO3 <-> ADP + Phosphate + H+ + Malonyl-CoA in the stroma_0. Acetyl-CoA:carbon-dioxide ligase (ADP-forming) (EC 6.4.1.2), encoded by Spipo15G0009000 or Spipo15G0009000 or Spipo29G0028200 or Spipo15G0009000.
- H+ + Malonyl-CoA + ACP <-> CoA + Malonyl-acyl-carrierprotein- in the stroma_0. Malonyl CoA acyl carrier protein S malonyltransferase d0 (EC 2.3.1.39, 2.3.1.85, 2.3.1.86), encoded by Spipo22G0028800.
- Octanoyl-ACP + Malonyl-acyl-carrierprotein- -> CO2 + 3-oxodecanoyl-acp + ACP in the stroma_0. Octanoyl acyl carrier protein malonyl acyl carrier protein C acyltransferase decarboxylating d0 (EC 2.3.1.179, 2.3.1.180, 2.3.1.41), encoded by Spipo7G0061000 or Spipo7G0013700.
- NADPH + H+ + 3-oxodecanoyl-acp -> NADP + (R)-3-Hydroxydecanoyl-[acyl-carrier protein] in the stroma_0. (3R)-3-Hydroxydecanoyl-[acyl-carrier-protein]:NADP+ oxidoreductase (EC 1.1.1.100, 2.3.1.85, 2.3.1.86), encoded by Spipo7G0067500.
- Dodecanoyl-ACP + Malonyl-acyl-carrierprotein- -> CO2 + 3-oxotetradecanoyl-acp + ACP in the stroma_0. dodecanoyl acyl carrier protein malonyl acyl carrier protein C acyltransferase decarboxylating d0 (EC 2.3.1.179, 2.3.1.180, 2.3.1.41), encoded by Spipo7G0061000 or Spipo7G0013700.
- NADP + HMA <-> NADPH + 3-oxotetradecanoyl-acp in the stroma_0. 3R 3 Hydroxytetradecanoyl acyl carrier protein NADP plus oxidoreductase d0 (EC 1.1.1.100, 2.3.1.85, 2.3.1.86), encoded by Spipo7G0067500.
- Butyryl-ACP + Malonyl-acyl-carrierprotein- -> CO2 + 3-Oxohexanoyl-[acp] + ACP in the stroma_0. butyryl acyl carrier protein malonyl acyl carrier protein C acyltransferase decarboxylating d0 (EC 2.3.1.179, 2.3.1.180, 2.3.1.41), encoded by Spipo7G0061000 or Spipo7G0013700.
- NADP + D-3-Hydroxyhexanoyl-[acp] <-> NADPH + 3-Oxohexanoyl-[acp] in the stroma_0. (3R)-3-Hydroxyhexanoyl-[acyl-carrier-protein]:NADP+ oxidoreductase (EC 1.1.1.100, 2.3.1.85, 2.3.1.86), encoded by Spipo7G0067500.
- Decanoyl-ACP + Malonyl-acyl-carrierprotein- -> CO2 + 3-oxododecanoyl-acp + ACP in the stroma_0. Decanoyl acyl carrier protein malonyl acyl carrier protein C acyltransferase decarboxylating d0 (EC 2.3.1.179, 2.3.1.180, 2.3.1.41), encoded by Spipo7G0061000 or Spipo7G0013700.
- NADP + D-3-Hydroxydodecanoyl-[acp] <-> NADPH + 3-oxododecanoyl-acp in the stroma_0. (3R)-3-Hydroxydodecanoyl-[acyl-carrier-protein]:NADP+ oxidoreductase (EC 1.1.1.100, 2.3.1.85, 2.3.1.86), encoded by Spipo7G0067500.
- H+ + Hexanoyl-ACP + Malonyl-acyl-carrierprotein- -> CO2 + 3-oxooctanoyl-acp + ACP in the stroma_0. hexanoyl acyl carrier protein malonyl acyl carrier protein C acyltransferase decarboxylating d0 (EC 2.3.1.179, 2.3.1.180, 2.3.1.41), encoded by Spipo7G0061000 or Spipo7G0013700.
- Acetyl-CoA + Malonyl-acyl-carrierprotein- -> CoA + CO2 + Acetoacetyl-ACP in the stroma_0. FabH_d0 (EC 2.3.1.180), encoded by Spipo17G0041300 or Spipo1G0028400.
- ATP + CoA + Palmitate -> PPi + AMP + H+ + Palmitoyl-CoA in the stroma_0. Palmitate:CoA ligase (AMP-forming) (EC 6.2.1.3), encoded by Spipo7G0043300 or Spipo18G0011700 or Spipo22G0000300 or Spipo13G0009500 or Spipo3G0077600 or Spipo26G0016500.
- ATP + CoA + Palmitate -> PPi + AMP + H+ + Palmitoyl-CoA in the endoplasmic_Reticulum_0. Palmitate:CoA ligase (AMP-forming) (EC 6.2.1.3), encoded by Spipo7G0043300 or Spipo18G0011700 or Spipo22G0000300 or Spipo13G0009500 or Spipo3G0077600 or Spipo26G0016500.
- ATP + CoA + Palmitate -> PPi + AMP + H+ + Palmitoyl-CoA in the peroxisome_0. Palmitate:CoA ligase (AMP-forming) (EC 6.2.1.3), encoded by Spipo7G0043300 or Spipo18G0011700 or Spipo22G0000300 or Spipo13G0009500 or Spipo3G0077600 or Spipo26G0016500.
- NADH + H+ + (2E)-Octenoyl-[acp] -> NAD + Octanoyl-ACP in the stroma_0. Octanoyl acyl carrier protein malonyl CoA C acyltransferasedecarboxylating oxoacyl and enoyl reducing d0 (EC 1.3.1.9, 2.3.1.86), encoded by Spipo10G0020200 or Spipo0G0076600.
- D-3-Hydroxyhexanoyl-[acp] <-> H2O + (2E)-Hexenoyl-[acp] in the stroma_0. (3R)-3-Hydroxybutanoyl-[acyl-carrier-protein] hydro-lyase (EC 2.3.1.85, 2.3.1.86, 4.2.1.58), encoded by Spipo10G0034500.
- NADH + H+ + (2E)-Hexenoyl-[acp] -> NAD + Hexanoyl-ACP in the stroma_0. Hexanoyl acyl carrier protein malonyl CoA C acyltransferasedecarboxylating oxoacyl and enoyl reducing d0 (EC 1.3.1.9, 2.3.1.86), encoded by Spipo10G0020200 or Spipo0G0076600.
- D-3-Hydroxydodecanoyl-[acp] <-> H2O + (2E)-Dodecenoyl-[acp] in the stroma_0. (3R)-3-Hydroxybutanoyl-[acyl-carrier-protein] hydro-lyase (EC 2.3.1.85, 2.3.1.86, 4.2.1.58), encoded by Spipo10G0034500.
- NADH + 2 H+ + (2E)-Dodecenoyl-[acp] -> NAD + Dodecanoyl-ACP in the stroma_0. Dodecanoyl acyl carrier protein malonyl CoA C acyltransferasedecarboxylating oxoacyl and enoyl reducing d0 (EC 1.3.1.9, 2.3.1.86), encoded by Spipo10G0020200 or Spipo0G0076600.
- H2O + Dodecanoyl-ACP -> H+ + ddca + ACP in the stroma_0. Dodecanoyl-[acyl-carrier-protein] hydrolase (EC 3.1.2.14, 3.1.2.21), encoded by unknown gene.
- HMA <-> H2O + (2E)-Tetradecenoyl-[acp] in the stroma_0. (3R)-3-Hydroxypalmitoyl-[acyl-carrier-protein] hydro-lyase (EC 2.3.1.85, 2.3.1.86, 4.2.1.59), encoded by Spipo10G0034500.
- NADH + H+ + (2E)-Octadecenoyl-[acp] -> NAD + Stearoyl-[acyl-carrier protein] in the stroma_0. rxn07579 (EC 1.3.1.-, 1.3.1.9), encoded by Spipo10G0020200 or Spipo0G0076600.
- H2O + Stearoyl-[acyl-carrier protein] -> H+ + ocdca + ACP in the stroma_0. rxn11700 (EC 3.1.2.14), encoded by Spipo21G0008900.

Genes: Spipo15G0009000, Spipo29G0028200, Spipo7G0043300, Spipo18G0011700, Spipo22G0000300, Spipo13G0009500, Spipo3G0077600, Spipo26G0016500, Spipo10G0020200, Spipo0G0076600, Spipo10G0034500, Spipo7G0067500, Spipo7G0061000, Spipo7G0013700, Spipo22G0028800, Spipo17G0041300, Spipo1G0028400, Spipo21G0008900